Organism: Saccharomyces cerevisiae
Category: Metabolite Pathway / Metabolic

Description:
The biosynthesis of cardiolipin (CL) begins in the endoplasmic reticulum. Glycerone phosphate interacts with an NADPH resulting in the release of NADP and glycerol 3-phosphate. Glycerol 3-phosphate reacts with glycerol-3-phosphate O-acyltransferase resulting in the release of 1-acyl-sn-glycerol 3-phosphate (lysophosphatidic acid or LysoPA). The resulting compound reacts with an acyl-CoA via lysophosphatidate acyltransferase, resulting in the release of a phosphatidic acid (PA or 1,2-diacyl-sn-glycerol 3-phosphate). Phosphatidic acid is transported to the mitochondrial outer membrane. Once in, it gets transported into the mitochondrial inner membrane. The phosphatidic acid reacts with cytidine triphosphate through a phosphatidate cytidyltransferase resulting in the release of a CDP-diacylglycerol (CDP-DG). The resulting compound reacts with a glycerol 3-phosphate through a CDP-diacylglycerol-glycerol-3-phosphate 3-phosphatidyltransferase resulting in the release of cytidine monophosphate and phosphatidylglycerophosphate (PGP). PGP reacts with phosphatidylglycerophosphatase GEP4 resulting in the release of phosphatidylglycerol (PG). PG reacts with a CDP-DG through a cardiolipin synthase resulting in the release of CL and cytidine monophosphate. Cardiolipin remodelling begins with the removal of an acyl chain to form 1-monolysocardiolipin (1-MLCL) via the lipase Cld1p. This is followed by the enzyme Taz1p transferring an acyl chain from a phospholipid (e.g. phosphatidylcholine) to reform cardiolipin.

Reactions:
1. Hydrogen Ion + Glycerone phosphate + NADPH => NADP + Glycerol 3-phosphate
2. (2E)-Hexadecenoyl-CoA + Glycerol 3-phosphate => Coenzyme A + 1-palmitoylglycerol 3-phosphate; catalysed by Glycerol-3-phosphate O-acyltransferase (GPT2, SCT1)
3. Palmityl-CoA + 1-palmitoylglycerol 3-phosphate => Coenzyme A + PA(14:0/14:1(9Z)); catalysed by oleoyl-CoA: lysophosphatidate acyltransferase (LOA1, ALE1, TGL4, SLC1, TGL5)
4. Transport: PA(14:0/14:1(9Z)) [Mitochondrial Outer Membrane] => PA(14:0/14:1(9Z)) [Inner Membrane]; transporter: Ups1/Mdm35p heterodimer (UPS1, MDM35)
5. Transport: PA(14:0/14:1(9Z)) [Endoplasmic Reticulum] => PA(14:0/14:1(9Z)) [Mitochondrial Outer Membrane]; transporter: ERMES COMPLEX (MMM1, MDM12, MDM10, MDM34)
6. PA(14:0/14:1(9Z)) + Cytidine triphosphate + Hydrogen Ion => CDP-DG(14:0/14:1(9Z)) + Pyrophosphate; catalysed by Phosphatidate cytidylyltransferase (CDS1, TAM41); EC 2.7.7.41
7. CDP-DG(14:0/14:1(9Z)) + Glycerol 3-phosphate => Cytidine monophosphate + PGP(16:0/16:0) + Hydrogen Ion; catalysed by CDP-diacylglycerol--glycerol-3-phosphate 3-phosphatidyltransferase (PGS1); EC 2.7.8.5
8. Water + PGP(16:0/16:0) => PG(16:0/16:0) + Phosphate; catalysed by Phosphatidylglycerophosphatase GEP4, mitochondrial (GEP4); EC 3.1.3.27
9. PG(16:0/16:0) + CDP-DG(18:0/24:1(9Z)) => Cytidine monophosphate + Hydrogen Ion + CL(14:0/14:1(9Z)/18:0/24:1(9Z)); catalysed by Cardiolipin synthase (CMP-forming) (CRD1); EC 2.7.8.41
10. CL(14:0/14:1(9Z)/18:0/24:1(9Z)) => CL(14:0/14:1(9Z)/18:0/24:1(9Z)) (the change is not specified)
11. CL(14:0/14:1(9Z)/18:0/24:1(9Z)) => 1-MLCL(0:0/14:0/14:1(9Z)/18:0); catalysed by lipase Cldp1 (CENPK1137D_3078)
12. 1-MLCL(0:0/14:0/14:1(9Z)/18:0) => 2-MLCL(14:0/14:1(9Z)/18:0/0:0)
13. 2-MLCL(14:0/14:1(9Z)/18:0/0:0) => 2-MLCL(14:0/14:1(9Z)/18:0/0:0) (the change is not specified)
14. 2-MLCL(14:0/14:1(9Z)/18:0/0:0) => CL(14:0/14:1(9Z)/18:0/24:1(9Z)); catalysed by transacylase Taz1p (CENPK1137D_1833)

Proteins:
Glycerol-3-phosphate O-acyltransferase 2 (GPT2, P36148); Glycerol-3-phosphate O-acyltransferase 1 (SCT1, P32784); acyl-CoA:lyso-phospholipid acyltransferase (ALE1, Q08548); Probable 1-acyl-sn-glycerol-3-phosphate acyltransferase (SLC1, P33333); Lipase 4 (TGL4, P36165); Lysophosphatidic acid:oleoyl-CoA acyltransferase 1 (LOA1, Q06508); Lipase 5 (TGL5, Q12043); CDP-diacylglycerol--glycerol-3-phosphate 3-phosphatidyltransferase (PGS1, P25578); Phosphatidate cytidylyltransferase, mitochondrial (TAM41, P53230); Phosphatidylglycerophosphatase GEP4, mitochondrial (GEP4, P38812); Protein UPS1, mitochondrial (UPS1, Q05776); Mitochondrial distribution and morphology protein 34 (MDM34, P53083); Phosphatidate cytidylyltransferase (CDS1, P38221); Mitochondrial distribution and morphology protein 35 (MDM35, O60200); Maintenance of mitochondrial morphology protein 1 (MMM1, P41800); Mitochondrial distribution and morphology protein 10 (MDM10, P18409); Mitochondrial distribution and morphology protein 12 (MDM12, Q92328); Cardiolipin synthase (CMP-forming) (CRD1, Q07560); lipase Cldp1 (CENPK1137D_3078, N1P9W4); transacylase Taz1p (CENPK1137D_1833, N1NWI7)

Metabolites:
(2E)-Hexadecenoyl-CoA; 1-MLCL(0:0/14:0/14:1(9Z)/18:0); 1-palmitoylglycerol 3-phosphate; 2-MLCL(14:0/14:1(9Z)/18:0/0:0); CDP-DG(14:0/14:1(9Z)); CDP-DG(18:0/24:1(9Z)); CL(14:0/14:1(9Z)/18:0/24:1(9Z)); Coenzyme A; Cytidine monophosphate; Cytidine triphosphate; Glycerol 3-phosphate; Glycerone phosphate; Hydrogen Ion; NADP; NADPH; PA(14:0/14:1(9Z)); PG(16:0/16:0); PGP(16:0/16:0); Palmityl-CoA; Phosphate; Pyrophosphate; Water

References:
PMID 8196651, PMID 7961476, PMID 15210723, PMID 7476212, PMID 8789261, PMID 9169874, PMID 11544256, PMID 8196765, PMID 24374639, PMID 7608137, PMID 1332308, PMID 8972579, PMID 8203164

Pathway: Cardiolipin Biosynthesis CL(14:0/14:1(9Z)/18:0/24:1(9Z)) (SMP0007750, PW008608)